A KEGG organism pathway
Organism: Ochrobactrum sp. EEELCW01 (Prokaryotes > Bacteria > Alphaproteobacteria > Ochrobactrum)
Genes are placed on KEGG's reference pathway by orthology. The organism may not use every step.
Only part of this genome's gene assignments is listed here.

Genes
  GTN27_06800: NADP-dependent isocitrate dehydrogenase [K00031; EC 1.1.1.42]
  GTN27_01625: long-chain-fatty-acid--CoA ligase [K01897; EC 6.2.1.3]
  nudC (GTN27_00080): NAD+ diphosphatase [K03426; EC 3.6.1.22]
  GTN27_03070: superoxide dismutase [K04564; EC 1.15.1.1]
  GTN27_16290: superoxide dismutase [Cu-Zn] SodC2 [K04565; EC 1.15.1.1]

This pathway is Peroxisome - Ochrobactrum sp. EEELCW01.
KEGG pathway ocl04146
Class: Cellular Processes > Transport and catabolism
